Aflatoxin biosynthesis in Chlamydia psittaci GR9
Subsystem of Path2Models BMID000000142051, a genome-scale metabolic model of Chlamydia psittaci GR9. It holds 1 reaction and 4 genes.
The model assigns no subsystems; reactions are grouped by the KEGG pathway of their KEGG reaction, so a group may be only a fragment of its pathway. Arrows are two-way because the pipeline did not curate directions.

reaction | equation | compartment | EC | gene rule | PMID
Acetyl-CoA:carbon-dioxide ligase (ADP-forming) | H(+) + malonyl-CoA(5-) + ADP + phosphate ⇌ acetyl-CoA(4-) + ATP + bicarbonate | intracellular | 6.4.1.2 | B598_0378 or B598_0416 or B598_0605 or B598_0606 | -

Genes: B598_0378, B598_0416, B598_0605, B598_0606